One subsystem of yli (kcorreia/cobrapy), a genome-scale metabolic model of an organism or community that the file does not name: 17 reactions.

1. L-tryptophan:oxygen 2,3-oxidoreductase (decyclizing)
   O2 + L-Tryptophan => L-Formylkynurenine  (cytosol)

2. L-Tryptophan:2-oxoglutarate aminotransferase
   2-Oxoglutarate + L-Tryptophan => L-Glutamate + Indolepyruvate  (cytosol)

3. 3-(indol-3-yl)pyruvate carboxy-lyase [(2-indol-3-yl)acetaldehyde-forming]
   H+ + Indolepyruvate => CO2 + Indole-3-acetaldehyde  (cytosol)

4. Indole-3-acetaldehyde:NAD+ oxidoreductase
   H2O + Indole-3-acetaldehyde + NAD+ => 2 H+ + Indole-3-acetate + NADH  (cytosol)

5. NO NAME
   H+ + Indole-3-acetate + O2 => CO2 + 3-Methyldioxyindole  (cytosol)

6. L-Kynurenine,NADPH:oxygen oxidoreductase (3-hydroxylating)
   H+ + L-Kynurenine + NADPH + O2 => H2O + 3-Hydroxy-L-kynurenine + NADP+  (cytosol)

7. 3-Hydroxy-L-kynurenine hydrolase
   H2O + 3-Hydroxy-L-kynurenine => 3-Hydroxyanthranilate + L-Alanine  (cytosol)

8. 3-Hydroxyanthranilate:oxygen 3,4-oxidoreductase (decyclizing)
   3-Hydroxyanthranilate + O2 => 2-Amino-3-carboxymuconate semialdehyde + H+  (cytosol)

9. NO NAME
   2-Amino-3-carboxymuconate semialdehyde => H+ + H2O + Quinolinate  (cytosol)

10. 2-Amino-3-carboxymuconate semialdehyde carboxy-lyase
   2-Amino-3-carboxymuconate semialdehyde + H+ => 2-Aminomuconate 6-semialdehyde + CO2  (cytosol)

11. 2-Aminomuconate semialdehyde:NAD+ 6-oxidoreductase
   2-Aminomuconate 6-semialdehyde + H2O + NAD+ => 2-Aminomuconate + 2 H+ + NADH  (cytosol)

12. NO NAME
   2-Aminomuconate + H+ + H2O + NADH => 2-Oxoadipate + NAD+ + Ammonium  (cytosol)

13. NO NAME
   2 3-Hydroxyanthranilate + 4 O2 => 2 H+ + 2 Hydrogen peroxide + 2 Superoxide anion + Cinnavalininate  (cytosol)

14. Indole-3-acetamide amidohydrolase
   H2O + Indole-3-acetamide => Indole-3-acetate + Ammonium  (cytosol)

15. L-Tryptophan -tRNA(Trp) ligase (AMP-forming)
   ATP + tRNA(Trp) + L-Tryptophan => AMP + Diphosphate + L-Tryptophanyl-tRNA(Trp)  (cytosol)

16. catalase
   2 Hydrogen peroxide => 2 H2O + O2  (cytosol)

17. catalase
   2 Hydrogen peroxide => 2 H2O + O2  (mitochondrion)

Subsystem: Tryptophan metabolism